Glycolysis / Gluconeogenesis - Streptococcus sp. KHUD_010
KEGG pathway stkh00010
Organism: Streptococcus sp. KHUD_010 (Prokaryotes > Bacteria > Bacilli > Streptococcus)
Genes are placed on KEGG's reference pathway by orthology. The organism may not use every step.
Only part of this genome's gene assignments is listed here.
Class: Metabolism > Carbohydrate metabolism

[Reactions]
D-Fructose 6-phosphate => D-Fructose 1,6-bisphosphate. ATP + D-Fructose 6-phosphate <=> ADP + D-Fructose 1,6-bisphosphate (R00756, EC 2.7.1.11). Catalysed by 6-phosphofructokinase 1: pfkA (ABKA15_05325).
Glycerone phosphate <=> D-Glyceraldehyde 3-phosphate. D-Glyceraldehyde 3-phosphate <=> Glycerone phosphate (R01015, EC 5.3.1.1). Catalysed by triosephosphate isomerase (TIM): tpiA (ABKA15_03230).
D-Glyceraldehyde 3-phosphate <=> 3-Phospho-D-glyceroyl phosphate. D-Glyceraldehyde 3-phosphate + Orthophosphate + NAD+ <=> 3-Phospho-D-glyceroyl phosphate + NADH + H+ (R01061, EC 1.2.1.12). Catalysed by glyceraldehyde 3-phosphate dehydrogenase (phosphorylating): gap (ABKA15_01075).
Phosphoenolpyruvate => Pyruvate. ATP + Pyruvate <=> ADP + Phosphoenolpyruvate (R00200, EC 2.7.1.40). Catalysed by pyruvate kinase: pyk (ABKA15_05320).
Enzyme N6-(dihydrolipoyl)lysine <=> Enzyme N6-(lipoyl)lysine. Enzyme N6-(dihydrolipoyl)lysine + NAD+ <=> Enzyme N6-(lipoyl)lysine + NADH + H+ (R07618, EC 1.8.1.4). Catalysed by dihydrolipoyl dehydrogenase: lpdA (ABKA15_04250).
Ethanol <=> Acetaldehyde. Ethanol + NAD+ <=> Acetaldehyde + NADH + H+ (R00754, EC 1.1.1.1). Catalysed by acetaldehyde dehydrogenase / alcohol dehydrogenase: adhE (ABKA15_08890).
